iHQW-TK (6) (AlCenme1/SM-GSMM-H.walsbyi): PHAs Metabolism
Organism: an organism or community that the file does not name
14 reactions and 1 gene.
The model file names no subsystems; reactions are grouped by the subsystem or pathway that their identifiers have in BiGG, VMH, KEGG or MetaCyc, so a group may be only a fragment of its pathway.

1. 3 Hydroxyacyl ACPCoA Transacylase (3HAACOAT140)
   (R)-3-Hydroxytetradecanoyl-[acyl-carrier protein] + Coenzyme A <-> Acyl carrier protein + (R)-3-hydroxytetradecanoyl-coa  (cytosol)

2. 3 hydroxyacyl Coa dehydratase   3R  3 hydroxytetradecanoyl CoA (RECOAH6)
   (R)-3-hydroxytetradecanoyl-coa <-> H2O + Trans-Tetradec-2-enoyl-CoA  (cytosol)

3. 3 hydroxyacyl Coa dehydratase   3R  3 hydroxynonanoyl CoA (RECOAH10)
   3 Hydroxynonanoyl CoA <-> H2O + Nona 2 enoyl CoA  (cytosol)
   Genes: WP_011571566.1

4. 3 hydroxyacyl Coa dehydratase   3R  3 hydroxyphenylnonanoyl CoA (RECOAH12)
   3 Hydroxyphenylnonanoyl CoA <-> H2O + Phenyl nona 2 enoyl CoA  (cytosol)
   Genes: WP_011571566.1

5. 3 hydroxyacyl Coa dehydratase   3R  3 hydroxyphenyloctanoyl CoA (RECOAH13)
   3 Hydroxyphenyloctanoyl CoA <-> H2O + Phenyl octa 2 enoyl CoA  (cytosol)
   Genes: WP_011571566.1

6. 3 hydroxyacyl Coa dehydratase   3R  3 hydroxyphenylheptanoyl CoA (RECOAH14)
   3 Hydroxyphenylheptanoyl CoA <-> H2O + Phenyl hepta 2 enoyl CoA  (cytosol)
   Genes: WP_011571566.1

7. 3 hydroxyacyl Coa dehydratase   3R  3 hydroxyphenylhexanoyl CoA (RECOAH15)
   3 Hydroxyphenylhexanoyl CoA <-> H2O + Phenyl hexa 2 enoyl CoA  (cytosol)
   Genes: WP_011571566.1

8. 3 hydroxyacyl Coa dehydratase   3R  3 hydroxyphenylpentanoyl CoA (RECOAH16)
   3 Hydroxyphenylpentanoyl CoA <-> H2O + Phenyl pent 2 enoyl CoA  (cytosol)
   Genes: WP_011571566.1

9. 3 hydroxyacyl Coa dehydratase   3R  3 hydroxy 6 acetylthiohexanoyl CoA (RECOAH19)
   3 Hydroxy 6 acetylthiohexanoyl CoA <-> 6 acetylthiohex 2 enoyl CoA + H2O  (cytosol)
   Genes: WP_011571566.1

10. 3 hydroxyacyl Coa dehydratase   3R  3 hydroxyhexanoyl CoA (RECOAH2)
   (R)-Hydroxyhexanoyl-CoA <-> H2O + Trans-Hex-2-enoyl-CoA  (cytosol)
   Genes: WP_011571566.1

11. 3 hydroxyacyl Coa dehydratase   3R  3 hydroxyoctanoyl CoA (RECOAH3)
   (R)-Hydroxyoctanoyl-CoA <-> H2O + Trans-Oct-2-enoyl-CoA  (cytosol)
   Genes: WP_011571566.1

12. 3 hydroxyacyl Coa dehydratase   3R  3 hydroxypentanoyl CoA (RECOAH8)
   3 Hydroxpypentoyl CoA <-> H2O + Pent-2-enoyl-CoA  (cytosol)
   Genes: WP_011571566.1

13. 3 hydroxyacyl Coa dehydratase   3R  3 hydroxyheptanoyl CoA (RECOAH9)
   3 Hydroxyheptanoyl CoA <-> H2O + Hep 2 enoyl CoA  (cytosol)
   Genes: WP_011571566.1

14. R hydroxy acyl CoA thioesterase  C60 (RHACOAE60)
   (R)-Hydroxyhexanoyl-CoA + H2O -> 3 hydroxyhexanoic acid + Coenzyme A + H+  (cytosol)